Cardiolipin Biosynthesis CL(i-15:0/i-20:0/21:0/i-21:0) (PW502352)

Organism: Homo sapiens
Category: Metabolic

Description:
Cardiolipin (CL) is an important component of the inner mitochondrial membrane where it constitutes about 20% of the total lipid composition. It is essential for the optimal function of numerous enzymes that are involved in mitochondrial energy metabolism (Wikipedia). Cardiolipin biosynthesis occurs mainly in the mitochondria, but there also exists an alternative synthesis route for CDP-diacylglycerol that takes place in the endoplasmic reticulum. This second route may supplement this pathway. All membrane-localized enzymes are coloured dark green in the image. First, dihydroxyacetone phosphate (or glycerone phosphate) from glycolysis is used by the cytosolic enzyme glycerol-3-phosphate dehydrogenase [NAD(+)] to synthesize sn-glycerol 3-phosphate. Second, the mitochondrial outer membrane enzyme glycerol-3-phosphate acyltransferase esterifies an acyl-group to the sn-1 position of sn-glycerol 3-phosphate to form 1-acyl-sn-glycerol 3-phosphate (lysophosphatidic acid or LPA). Third, the enzyme 1-acyl-sn-glycerol-3-phosphate acyltransferase converts LPA into phosphatidic acid (PA or 1,2-diacyl-sn-glycerol 3-phosphate) by esterifying an acyl-group to the sn-2 position of the glycerol backbone. PA is then transferred to the inner mitochondrial membrane to continue cardiolipin synthesis. Fourth, magnesium-dependent phosphatidate cytidylyltransferase catalyzes the conversion of PA into CDP-diacylglycerol. Fifth, CDP-diacylglycerol--glycerol-3-phosphate 3-phosphatidyltransferase synthesizes phosphatidylglycerophosphate (PGP). Sixth, phosphatidylglycerophosphatase and protein-tyrosine phosphatase dephosphorylates PGP to form phosphatidylglycerol (PG). Last, cardiolipin synthase catalyzes the synthesis of cardiolipin by transferring a phosphatidyl group from a second CDP-diacylglycerol to PG. It requires a divalent metal cation cofactor.

Reactions among these elements:
1. Dihydroxyacetone phosphate + NADH => Glycerol 3-phosphate + NAD; enzyme: Glycerol-3-phosphate dehydrogenase [NAD(+)], cytoplasmic (GPD1)
2. Isopentadecanoyl-CoA + Glycerol 3-phosphate => Coenzyme A + LysoPA(i-15:0/0:0); enzyme: Glycerol-3-phosphate acyltransferase

Proteins:
Glycerol-3-phosphate dehydrogenase [NAD(+)], cytoplasmic (GPD1, P21695); 1-Acyl-sn-glycerol-3-phosphate acyltransferase epsilon (AGPAT5, Q9NUQ2); Phosphatidate cytidylyltransferase 2 (CDS2, O95674); CDP-diacylglycerol--glycerol-3-phosphate 3-phosphatidyltransferase, mitochondrial (PGS1, Q32NB8); Phosphatidylglycerophosphatase and protein-tyrosine phosphatase 1 (PTPMT1, Q8WUK0); Cardiolipin synthase (CRLS1, Q9UJA2); Glycerol-3-phosphate acyltransferase

Genes in the diagram:
GPAM

Metabolites:
CDP-DG(i-15:0/i-20:0); Coenzyme A; Cytidine monophosphate; Cytidine triphosphate; Dihydroxyacetone phosphate; Glycerol 3-phosphate; Hydrogen Ion; Isoeicosanoyl-CoA; Isopentadecanoyl-CoA; LysoPA(i-15:0/0:0); NAD; NADH; PG(16:0/16:0); Phosphate; Pyrophosphate; Water

References:
PMID 16678169, PMID 21173190, PMID 22409430, PMID 16460752